organ_specific_metabolic_network_Adipose_Aggregate (cfoguet/cobrafunctions): Exchange and demand reactions
Organism: an organism or community that the file does not name
250 reactions.

Boundary reactions, mitochondrion, leaves the system: Deoxyadenosine triphosphate; dCTP; dGTP; Thymidine 5'-triphosphate; 4-Hydroxyproline.

Boundary reactions, cytosol, leaves the system: Spermine; Sodium; 5-S-Cysteinyldopa.

Boundary reactions, Golgi apparatus, leaves the system: Sialyl-Tn Antigen; Ganglioside GD3 (d18:1/12:0).

Boundary reactions, cytosol, both ways: Coenzyme A.

Boundary reactions, extracellular space, leaves the system: 13-Cis-Retinoyl Glucuronide; 1 Acyl Phosphoglycerol; Calcidiol; 2-Methylcitric acid; 4-Methylpentanal; Aldosterone; Carbon monoxide; Oxidized glutathione; Hyaluronic acid; Palmitic acid; 4-Hydroxyestradiol; Leukotriene B4; 1-Acyl-Sn-Glycero-3-Phosphocholine; Stearic acid; Oleic acid; Stearidonic acid; Myristic acid; "7-a,27-Dihydroxycholesterol"; 5'-Methylthioadenosine; 5-Hydroxyindoleacetic acid; Tetradecenoylcarnitine; Phenylacetic acid; L-Aspartic acid; Carbon dioxide; Hydrogen Ion; L-Lactic acid; Riboflavin; Ethylmalonic Acid; 1-Methylhistamine; Sphingosine; Cholic acid; Palmitoleic acid; Thiocyanate; Decanoylcarnitine; Butyrylcarnitine; L-Octanoylcarnitine; "6Z,9Z-Octadecadienoylcarnitine"; Benzoic acid; Ecgonine methyl ester; 27-Hydroxycholesterol; Superoxide; 6beta-Hydroxytestosterone; Corticosterone; Acetone; "1-Docosapentenoylglycerophosphocholine (Delta 4, 7, 10, 13, 16), Sn1-Lpc (22:5)-W6"; Desmosterol.

Boundary reactions, extracellular space, both ways: 2-Hydroxybutyric acid; Arachidic acid; Arachidonic acid; Ascorbic acid; Bilirubin; L-Carnitine; Cortisol; Dehydroascorbic acid; Dopamine; Estradiol; 17-beta-Estradiol-3-glucuronide; "Iv3-A-Neu5Ac,Iii4-A-Fuc-Lc4Cer"; Glutathione; Hydrogen carbonate; Inosinic acid; myo-Inositol; Keratan Sulfate Ii (Core 2-Linked); Nervonic acid; Phosphatidylethanolamine; Phosphatidylglycerol; Phosphatidylserine; Cholesterol Ester; Formaldehyde; Hydrogen sulfide; Galactosylglycerol; Orotic acid; Sulfite; Xanthurenic acid; N-Acylsphingosine; Lauroyl Carnitine; Erucic acid; QH2; Ureidopropionic acid; Phosphorylcholine; L-Cystathionine; dCMP; O-Phosphoethanolamine; Isocitric acid; (2R)-2-Hydroxy-3-(phosphonatooxy)propanoate; Orotidylic acid; Argininosuccinic acid; L-Acetylcarnitine; Propionylcarnitine; O-Octadecanoyl-R-Carnitine; Dihydrouracil; S-Adenosylmethionine; L-Alpha-aminobutyric acid; N-Acetyl-L-Asparagine; Cortisone; Elaidic carnitine; Formiminoglutamic acid; Methylmalonic acid; Hexanoyl-CoA; Linoleyl carnitine; Mevalonic acid; 1-Heptadecanoylglycerophosphoethanolamine (C17:0 Pe); Urocanic acid; 5-Aminolevulinic acid; Eicosenoic acid; Glyceric acid; Phosphoserine; 9E-Tetradecenoic Acid (N-C14:1); L-Prolinylglycine; Hexanoate (N-C6:0); Acetoacetic acid; Adenosine; Deoxycytidine; Deoxyuridine; Fumaric acid; D-Galactose; L-Glutamic acid; Water; L-Isoleucine; L-Lysine; L-Methionine; Sodium; Ornithine; Phosphate; Sulfate; Succinic acid; Uridine; L-Valine; L-Cysteine; L-Glutamine; L-Tyrosine; L-Arginine; Acetic acid; Glycerol; Propionic acid; Acetaldehyde; Aminoacetone; Dihydrobiopterin; Sphinganine; "Fructose 1,6-bisphosphate"; "1,2-Dehydrosalsolinol"; 5-S-Glutathionyl-L-Dopa; Caproate (6:0); Choline; Cytidine monophosphate; Tetracosanoic acid; Serotonin; Testosterone; CDP; L-Palmitoylcarnitine; Palmitoleoyl-Carnitine; Hydroxypropionic acid; Lathosterol; cis-Aconitic acid; 2-Ketobutyric acid; L-Asparagine; Glycylproline; L-Malic acid; L-Serine; Glycine; 2-Methyl-3-Hydroxy-Butyrate; Porphobilinogen; 5-S-Cysteinylglycine Dopa; Ammonia; L-Alanine; Adenosine monophosphate; Cholesterol; Hydrogen peroxide; "Hyaluronan biosynthesis, precursor 1"; Fe2+; Fe3+; L-Proline; Lauroyl Carnitine; Flavin Mononucleotide; N-Acetyl-L-Asparagine; 5-S-Cysteinyldopa; Citrulline; L-Dopa; Acetyl-L-Lysine; Anandamide; 1-Myristoylglycerophosphoethanolamine (C14:0 Pe); 2-Hydroxy-Isovalerate; 5-Thymidylic acid; Thymidine 5'-triphosphate; Tiglyl Carnitine; Putrescine; 2-Hydroxy-3-Methyl-Valerate; dTDP.

Boundary reactions, extracellular space, enters the system: Acetylcholine; Leukotriene A4; Linoleic acid; Alpha-Linolenic acid; All-trans-retinoic acid; Eicosapentaenoic acid; FAD; Glycerophosphocholine; F1Alpha; N-Acetylneuraminic acid; Gluconic acid; Butyric acid; Cysteinylglycine; L-Leucine; Oxygen; Pantothenic acid; L-Histidine; L-Threonine; L-Phenylalanine; L-Tryptophan; Glucosamine; Trehalose; Ethanol; S-Adenosylmethioninamine; D-Glucose; Adrenic acid; Docosapentaenoic acid; Docosahexaenoic acid; Hydrogen cyanide; Hexacosanoic acid; Heptadecanoic acid; Pentadecanoic acid; Taurocholic acid; Vaccenic acid; Behenic acid; Cocaine; Phosphatidylcholine; Elaidic acid; Eicosadienoic acid; "8,11,14-Eicosatrienoic acid"; Dodecanoic acid.

Boundary reactions, [, both ways: Mono(Glucosyluronic Acid)Bilirubin; Uridine diphosphate glucuronic acid; Formic acid; Pyruvic acid; AICAR; L-Kynurenine.

Boundary reactions, [, enters the system: Maltotetraose.

Boundary reactions, [, leaves the system: Taurine.

Boundary reactions, cytosol, enters the system: Triglyceride.

Boundary reactions, endoplasmic reticulum, leaves the system: O-Phosphoethanolamine.